One subsystem of GintestinalisAssemblageADH (maureencarey/paradigm), a genome-scale metabolic model of an organism or community that the file does not name: 10 reactions and 6 genes.
The model file names no subsystems; reactions are grouped by the subsystem or pathway that their identifiers have in BiGG, VMH, KEGG or MetaCyc, so a group may be only a fragment of its pathway.

1. Alpha-1,3-mannosyltransferase (doldpglcnacglcnacmanman)
   PP-Dol(-a1)GlcNAc(4-b1)GlcNAc(4-b1)Man + GDP-D-mannose => PP-Dol(-a1)GlcNAc(4-b1)GlcNAc(4-b1)Man(3-a1)Man + GDP + H+  (cytoplasm)
   Genes: DHA2_152312-t26_1-p1
   MetaNetX MNXR99777

2. Alpha-1,6-mannosyltransferase (doldpglcnacglcnacman(man)man)
   PP-Dol(-a1)GlcNAc(4-b1)GlcNAc(4-b1)Man(3-a1)Man + GDP-D-mannose => PP-Dol(-a1)GlcNAc(4-b1)GlcNAc(4-b1)Man[(6-a1)Man](3-a1)Man + GDP + H+  (cytoplasm)
   Genes: DHA2_152312-t26_1-p1
   MetaNetX MNXR99823

3. Alpha-1,2-mannosyltransferase (doldpglcnacglcnacman(man)manman)
   PP-Dol(-a1)GlcNAc(4-b1)GlcNAc(4-b1)Man[(6-a1)Man](3-a1)Man + GDP-D-mannose => PP-Dol(-a1)GlcNAc(4-b1)GlcNAc(4-b1)Man[(6-a1)Man](3-a1)Man(2-a1)Man + GDP + H+  (cytoplasm)
   Genes: DHA2_152312-t26_1-p1
   MetaNetX MNXR99767

4. Alpha-1,2-mannosyltransferase (doldpglcnacglcnacman(man)manmanman)
   PP-Dol(-a1)GlcNAc(4-b1)GlcNAc(4-b1)Man[(6-a1)Man](3-a1)Man(2-a1)Man + GDP-D-mannose => PP-Dol(-a1)GlcNAc(4-b1)GlcNAc(4-b1)Man[(6-a1)Man](3-a1)Man(2-a1)Man(2-a1)Man + GDP + H+  (cytoplasm)
   Genes: DHA2_152312-t26_1-p1
   MetaNetX MNXR99771

5. Dolichyl-diphosphooligosaccharide-protein glycotransferase
   Asn X Ser FSLASH Thr l + PP-Dol(-a1)GlcNAc(4-b1)GlcNAc(4-b1)Man[(6-a1)Man[(6-a1)Man(2-a1)Man](3-a1)Man(2-a1)Man](3-a1)Man(2-a1)Man(2-a1)Man(3-a1)Glc(3-a1)Glc(2-a1)Glc => Asn(-b1)GlcNAc(4-b1)GlcNAc(4-b1)Man[(6-a1)Man[(6-a1)Man(2-a1)Man](3-a1)Man(2-a1)Man](3-a1)Man(2-a1)Man(2-a1)Man(3-a1)Glc(3-a1)Glc(2-a1)Glc + Dolichyl diphosphate + 3 H+  (cytoplasm)
   Genes: DHA2_137685-t26_1-p1
   MetaNetX MNXR97690

6. UDP-GlcNAc:dolichyl-phosphate N-acetylglucosaminephosphotransferase
   Dolichol phosphate C15H27O4P + 2 H+ + UDP-N-acetyl-D-glucosamine => PP-Dol(-a1)GlcNAc + UMP  (cytoplasm)
   Genes: DHA2_150449-t26_1-p1
   MetaNetX MNXR100195

7. UDP-GlcNAc:dolichyl-pyrophosphoryl-GlcNAc GlcNAc transferase
   PP-Dol(-a1)GlcNAc + UDP-N-acetyl-D-glucosamine => PP-Dol(-a1)GlcNAc(4-b1)GlcNAc + H+ + UDP  (cytoplasm)
   Genes: DHA2_151004-t26_1-p1 or DHA2_154559-t26_1-p1
   MetaNetX MNXR100199

8. Dolichyl-phosphate beta-D-mannosyltransferase
   Dolichol phosphate C15H27O4P + GDP-D-mannose => Dolichyl phosphate D mannose + GDP  (cytoplasm)
   Genes: DHA2_150958-t26_1-p1
   MetaNetX MNXR97728

9. Alpha-1,2-mannosyltransferase (doldpglcnacglcnacman(man(manman)manman)manmanman)
   PP-Dol(-a1)GlcNAc(4-b1)GlcNAc(4-b1)Man[(6-a1)Man[(6-a1)Man](3-a1)Man(2-a1)Man](3-a1)Man(2-a1)Man(2-a1)Man + Dolichyl phosphate D mannose => PP-Dol(-a1)GlcNAc(4-b1)GlcNAc(4-b1)Man[(6-a1)Man[(6-a1)Man(2-a1)Man](3-a1)Man(2-a1)Man](3-a1)Man(2-a1)Man(2-a1)Man + Dolichol phosphate C15H27O4P + H+  (cytoplasm)
   Genes: DHA2_152312-t26_1-p1
   MetaNetX MNXR99776

10. Alpha-1,2-mannosyltransferase (doldpglcnacglcnacman(manmanman)manmanman)
   PP-Dol(-a1)GlcNAc(4-b1)GlcNAc(4-b1)Man[(6-a1)Man(3-a1)Man](3-a1)Man(2-a1)Man(2-a1)Man + Dolichyl phosphate D mannose => PP-Dol(-a1)GlcNAc(4-b1)GlcNAc(4-b1)Man[(6-a1)Man(3-a1)Man(2-a1)Man](3-a1)Man(2-a1)Man(2-a1)Man + Dolichol phosphate C15H27O4P + H+  (cytoplasm)
   Genes: DHA2_152312-t26_1-p1
   MetaNetX MNXR99775

Genes: DHA2_150449-t26_1-p1, DHA2_151004-t26_1-p1, DHA2_154559-t26_1-p1, DHA2_150958-t26_1-p1, DHA2_152312-t26_1-p1, DHA2_137685-t26_1-p1

Subsystem: N-Glycan biosynthesis